BY (cumbof/muODE): L-alanine biosynthesis I
Organism: an organism or community that the file does not name
3 reactions and 1 gene.

- 2-Oxoglutarate + L-Leucine <-> L-Glutamate + 4MOP in the cytosol. L-Leucine:2-oxoglutarate aminotransferase (EC 2.6.1.42), encoded by CM170637_1_239.
- 2-Oxoglutarate + L-Valine <-> L-Glutamate + 3-Methyl-2-oxobutanoate in the cytosol. L-Valine:2-oxoglutarate aminotransferase (EC 2.6.1.42), encoded by CM170637_1_239.
- 2-Oxoglutarate + L-Isoleucine <-> L-Glutamate + 3MOP in the cytosol. L-Isoleucine:2-oxoglutarate aminotransferase (EC 2.6.1.42), encoded by CM170637_1_239.